Inositol phosphate metabolism in Ligilactobacillus salivarius
Subsystem of Lactobacillus salivarius strain KLF004 (Tjmoutinho/Lactobacillus), a genome-scale metabolic model of Ligilactobacillus salivarius. It holds 3 reactions and 2 genes.
The model file names no subsystems; reactions are grouped by the subsystem or pathway that their identifiers have in BiGG, VMH, KEGG or MetaCyc, so a group may be only a fragment of its pathway.

1. 1D-myo-Inositol 1-phosphate phosphohydrolase (rxn00881_c), EC 3.1.3.25
   H2O + Inositol 1-phosphate → Phosphate + L-Inositol  (cytosol)
   Genes: 1624__SBML_DOTZSBML_DOT__peg_._386

2. 1D-myo-Inositol 4-phosphate phosphohydrolase (rxn00882_c), EC 3.1.3.25
   H2O + Inositol 4-phosphate → Phosphate + L-Inositol  (cytosol)
   Genes: 1624__SBML_DOTZSBML_DOT__peg_._386

3. 2,4,6/3,5-Pentahydroxycyclohexanone hydro-lyase (rxn02007_c), EC 4.2.1.44
   2-Inosose → H2O + DKDI  (cytosol)
   Genes: 1624__SBML_DOTZSBML_DOT__peg_._877